Path2Models BMID000000141358: Glucosinolate biosynthesis
Organism: Corynebacterium diphtheriae (strain HC03)
3 reactions and 3 genes.
The model assigns no subsystems; reactions are grouped by the KEGG pathway of their KEGG reaction, so a group may be only a fragment of its pathway. Arrows are two-way because the pipeline did not curate directions.

1. L-Valine:2-oxoglutarate aminotransferase (MNXR32586_i), EC 2.6.1.42, 2.6.1.6
   3-methyl-2-oxobutanoate + L-glutamate <=> L-valine zwitterion + 2-oxoglutarate  (intracellular)
   Genes: CDHC03_1548 or CDHC03_2029 or MetaCyc_GH8A_1585_MONOMER

2. L-Isoleucine:2-oxoglutarate aminotransferase (MNXR31743_i), EC 2.6.1.42, 2.6.1.67
   2-oxoglutarate + L-isoleucine zwitterion <=> (S)-3-methyl-2-oxovalerate + L-glutamate  (intracellular)
   Genes: CDHC03_1548 or MetaCyc_GH8A_1585_MONOMER

3. L-Leucine:2-oxoglutarate aminotransferase (MNXR31792_i), EC 2.6.1.42, 2.6.1.6, 2.6.1.67
   4-methyl-2-oxopentanoate + L-glutamate <=> L-leucine zwitterion + 2-oxoglutarate  (intracellular)
   Genes: CDHC03_1548 or MetaCyc_GH8A_1585_MONOMER